Pathway: Fatty acid metabolism - Paracoccus homiensis
KEGG pathway phoi01212
Organism: Paracoccus homiensis (Prokaryotes > Bacteria > Alphaproteobacteria > Paracoccus)
Genes are placed on KEGG's reference pathway by orthology. The organism may not use every step.
Only part of this genome's gene assignments is listed here.
Class: Pathway map

Fatty acid biosynthesis, elongation (module M00083, complete in this genome)
Step 1: Acetyl-[acyl-carrier protein] + Malonyl-[acyl-carrier protein] => Acetoacetyl-[acp]. Acetyl-[acyl-carrier protein] + Malonyl-[acyl-carrier protein] <=> Acetoacetyl-[acp] + CO2 + Acyl-carrier protein (R04355, EC 2.3.1.179, 2.3.1.41). Catalysed by 3-oxoacyl-[acyl-carrier-protein] synthase I: fabB (ACLISE_08795); 3-oxoacyl-[acyl-carrier-protein] synthase II: fabF (ACLISE_05310).
Step 2: Acetoacetyl-[acp] => (3R)-3-Hydroxybutanoyl-[acyl-carrier protein]. Reaction R04533.
Step 3: (3R)-3-Hydroxybutanoyl-[acyl-carrier protein] => But-2-enoyl-[acyl-carrier protein]. (3R)-3-Hydroxybutanoyl-[acyl-carrier protein] <=> But-2-enoyl-[acyl-carrier protein] + H2O (R04428, EC 4.2.1.59). Catalysed by 3-hydroxyacyl-[acyl-carrier protein] dehydratase / trans-2-decenoyl-[acyl-carrier protein] isomerase: fabA (ACLISE_08790).
Step 4: But-2-enoyl-[acyl-carrier protein] => Butyryl-[acp]. Reaction R04429 or R04430.
Step 5: Butyryl-[acp] + Malonyl-[acyl-carrier protein] => 3-Oxohexanoyl-[acp]. Butyryl-[acp] + Malonyl-[acyl-carrier protein] <=> 3-Oxohexanoyl-[acp] + CO2 + Acyl-carrier protein (R04952, EC 2.3.1.179, 2.3.1.41). Catalysed by 3-oxoacyl-[acyl-carrier-protein] synthase I: fabB; 3-oxoacyl-[acyl-carrier-protein] synthase II: fabF.
Step 6: 3-Oxohexanoyl-[acp] => (3R)-3-Hydroxyhexanoyl-[acyl-carrier protein]. Reaction R04953.
Step 7: (3R)-3-Hydroxyhexanoyl-[acyl-carrier protein] => trans-Hex-2-enoyl-[acp]. (3R)-3-Hydroxyhexanoyl-[acyl-carrier protein] <=> trans-Hex-2-enoyl-[acp] + H2O (R04954, EC 4.2.1.59). Catalysed by 3-hydroxyacyl-[acyl-carrier protein] dehydratase / trans-2-decenoyl-[acyl-carrier protein] isomerase: fabA.
Step 8: trans-Hex-2-enoyl-[acp] => Hexanoyl-[acp]. Reaction R04955 or R04956.
Step 9: Hexanoyl-[acp] + Malonyl-[acyl-carrier protein] => 3-Oxooctanoyl-[acp]. Hexanoyl-[acp] + Malonyl-[acyl-carrier protein] <=> 3-Oxooctanoyl-[acp] + CO2 + Acyl-carrier protein (R04957, EC 2.3.1.179, 2.3.1.41). Catalysed by 3-oxoacyl-[acyl-carrier-protein] synthase I: fabB; 3-oxoacyl-[acyl-carrier-protein] synthase II: fabF.
Step 10: 3-Oxooctanoyl-[acp] => (3R)-3-Hydroxyoctanoyl-[acyl-carrier protein]. Reaction R04536.
Step 11: (3R)-3-Hydroxyoctanoyl-[acyl-carrier protein] => trans-Oct-2-enoyl-[acp]. (3R)-3-Hydroxyoctanoyl-[acyl-carrier protein] <=> trans-Oct-2-enoyl-[acp] + H2O (R04537, EC 4.2.1.59). Catalysed by 3-hydroxyacyl-[acyl-carrier protein] dehydratase / trans-2-decenoyl-[acyl-carrier protein] isomerase: fabA.
Step 12: trans-Oct-2-enoyl-[acp] => Octanoyl-[acp]. Reaction R04958 or R04959.
Step 13: Octanoyl-[acp] + Malonyl-[acyl-carrier protein] => 3-Oxodecanoyl-[acp]. Octanoyl-[acp] + Malonyl-[acyl-carrier protein] <=> 3-Oxodecanoyl-[acp] + CO2 + Acyl-carrier protein (R04960, EC 2.3.1.179, 2.3.1.41). Catalysed by 3-oxoacyl-[acyl-carrier-protein] synthase I: fabB; 3-oxoacyl-[acyl-carrier-protein] synthase II: fabF.
Step 14: 3-Oxodecanoyl-[acp] => (3R)-3-Hydroxydecanoyl-[acyl-carrier protein]. Reaction R04534.
Step 15: (3R)-3-Hydroxydecanoyl-[acyl-carrier protein] => trans-Dec-2-enoyl-[acp]. (3R)-3-Hydroxydecanoyl-[acyl-carrier protein] <=> trans-Dec-2-enoyl-[acp] + H2O (R04535, EC 4.2.1.59). Catalysed by 3-hydroxyacyl-[acyl-carrier protein] dehydratase / trans-2-decenoyl-[acyl-carrier protein] isomerase: fabA.
Step 16: trans-Dec-2-enoyl-[acp] => Decanoyl-[acp]. Reaction R04961 or R04962.
Step 17: Decanoyl-[acp] + Malonyl-[acyl-carrier protein] => 3-Oxododecanoyl-[acp]. Decanoyl-[acp] + Malonyl-[acyl-carrier protein] <=> 3-Oxododecanoyl-[acp] + CO2 + Acyl-carrier protein (R04963, EC 2.3.1.179, 2.3.1.41). Catalysed by 3-oxoacyl-[acyl-carrier-protein] synthase I: fabB; 3-oxoacyl-[acyl-carrier-protein] synthase II: fabF.
Step 18: 3-Oxododecanoyl-[acp] => (3R)-3-Hydroxydodecanoyl-[acyl-carrier protein]. Reaction R04964.
Step 19: (3R)-3-Hydroxydodecanoyl-[acyl-carrier protein] => trans-Dodec-2-enoyl-[acp]. (3R)-3-Hydroxydodecanoyl-[acyl-carrier protein] <=> trans-Dodec-2-enoyl-[acp] + H2O (R04965, EC 4.2.1.59). Catalysed by 3-hydroxyacyl-[acyl-carrier protein] dehydratase / trans-2-decenoyl-[acyl-carrier protein] isomerase: fabA.
Step 20: trans-Dodec-2-enoyl-[acp] => Dodecanoyl-[acyl-carrier protein]. Reaction R04724 or R04725.
Step 21: Dodecanoyl-[acyl-carrier protein] + Malonyl-[acyl-carrier protein] => 3-Oxotetradecanoyl-[acp]. Dodecanoyl-[acyl-carrier protein] + Malonyl-[acyl-carrier protein] <=> 3-Oxotetradecanoyl-[acp] + CO2 + Acyl-carrier protein (R04726, EC 2.3.1.179, 2.3.1.41). Catalysed by 3-oxoacyl-[acyl-carrier-protein] synthase I: fabB; 3-oxoacyl-[acyl-carrier-protein] synthase II: fabF.
Step 22: 3-Oxotetradecanoyl-[acp] => (3R)-3-Hydroxytetradecanoyl-[acyl-carrier protein]. Reaction R04566.
Step 23: (3R)-3-Hydroxytetradecanoyl-[acyl-carrier protein] => trans-Tetradec-2-enoyl-[acp]. (3R)-3-Hydroxytetradecanoyl-[acyl-carrier protein] <=> trans-Tetradec-2-enoyl-[acp] + H2O (R04568, EC 4.2.1.59). Catalysed by 3-hydroxyacyl-[acyl-carrier protein] dehydratase / trans-2-decenoyl-[acyl-carrier protein] isomerase: fabA.
Step 24: trans-Tetradec-2-enoyl-[acp] => Tetradecanoyl-[acp]. Reaction R04966 or R04967.
Step 25: Tetradecanoyl-[acp] + Malonyl-[acyl-carrier protein] => 3-Oxohexadecanoyl-[acp]. Tetradecanoyl-[acp] + Malonyl-[acyl-carrier protein] <=> 3-Oxohexadecanoyl-[acp] + CO2 + Acyl-carrier protein (R04968, EC 2.3.1.179, 2.3.1.41). Catalysed by 3-oxoacyl-[acyl-carrier-protein] synthase I: fabB; 3-oxoacyl-[acyl-carrier-protein] synthase II: fabF.
Step 26: 3-Oxohexadecanoyl-[acp] => (3R)-3-Hydroxypalmitoyl-[acyl-carrier protein]. Reaction R04543.
Step 27: (3R)-3-Hydroxypalmitoyl-[acyl-carrier protein] => trans-Hexadec-2-enoyl-[acp]. (3R)-3-Hydroxypalmitoyl-[acyl-carrier protein] <=> trans-Hexadec-2-enoyl-[acp] + H2O (R04544, EC 4.2.1.59). Catalysed by 3-hydroxyacyl-[acyl-carrier protein] dehydratase / trans-2-decenoyl-[acyl-carrier protein] isomerase: fabA.
Step 28: trans-Hexadec-2-enoyl-[acp] => Hexadecanoyl-[acp]. Reaction R04969 or R04970.

Further reactions
trans-Hexadec-2-enoyl-CoA <=> (S)-3-Hydroxyhexadecanoyl-CoA. (S)-3-Hydroxyhexadecanoyl-CoA <=> trans-Hexadec-2-enoyl-CoA + H2O (R04738, EC 4.2.1.17). Catalysed by 3-hydroxyacyl-CoA dehydrogenase / enoyl-CoA hydratase / 3-hydroxybutyryl-CoA epimerase: ACLISE_08970.
(S)-3-Hydroxyhexadecanoyl-CoA <=> 3-Oxopalmitoyl-CoA. (S)-3-Hydroxyhexadecanoyl-CoA + NAD+ <=> 3-Oxopalmitoyl-CoA + NADH + H+ (R04737, EC 1.1.1.35). Catalysed by 3-hydroxyacyl-CoA dehydrogenase / enoyl-CoA hydratase / 3-hydroxybutyryl-CoA epimerase: ACLISE_08970.
trans-Tetradec-2-enoyl-CoA <=> (S)-3-Hydroxytetradecanoyl-CoA. (S)-3-Hydroxytetradecanoyl-CoA <=> trans-Tetradec-2-enoyl-CoA + H2O (R04740, EC 4.2.1.17). Catalysed by 3-hydroxyacyl-CoA dehydrogenase / enoyl-CoA hydratase / 3-hydroxybutyryl-CoA epimerase: ACLISE_08970.
(S)-3-Hydroxytetradecanoyl-CoA <=> 3-Oxotetradecanoyl-CoA. (S)-3-Hydroxytetradecanoyl-CoA + NAD+ <=> 3-Oxotetradecanoyl-CoA + NADH (R04739, EC 1.1.1.35). Catalysed by 3-hydroxyacyl-CoA dehydrogenase / enoyl-CoA hydratase / 3-hydroxybutyryl-CoA epimerase: ACLISE_08970.
2-trans-Dodecenoyl-CoA <=> (S)-3-Hydroxydodecanoyl-CoA. (S)-3-Hydroxydodecanoyl-CoA <=> 2-trans-Dodecenoyl-CoA + H2O (R04170, EC 4.2.1.17). Catalysed by 3-hydroxyacyl-CoA dehydrogenase / enoyl-CoA hydratase / 3-hydroxybutyryl-CoA epimerase: ACLISE_08970.
(S)-3-Hydroxydodecanoyl-CoA <=> 3-Oxododecanoyl-CoA. (S)-3-Hydroxydodecanoyl-CoA + NAD+ <=> 3-Oxododecanoyl-CoA + NADH + H+ (R04741, EC 1.1.1.35). Catalysed by 3-hydroxyacyl-CoA dehydrogenase / enoyl-CoA hydratase / 3-hydroxybutyryl-CoA epimerase: ACLISE_08970.
trans-Dec-2-enoyl-CoA <=> (S)-Hydroxydecanoyl-CoA. (S)-Hydroxydecanoyl-CoA <=> trans-Dec-2-enoyl-CoA + H2O (R04744, EC 4.2.1.17). Catalysed by 3-hydroxyacyl-CoA dehydrogenase / enoyl-CoA hydratase / 3-hydroxybutyryl-CoA epimerase: ACLISE_08970.
trans-Oct-2-enoyl-CoA <=> (S)-3-Hydroxyoctanoyl-CoA. (S)-3-Hydroxyoctanoyl-CoA <=> trans-Oct-2-enoyl-CoA + H2O (R04746, EC 4.2.1.17). Catalysed by 3-hydroxyacyl-CoA dehydrogenase / enoyl-CoA hydratase / 3-hydroxybutyryl-CoA epimerase: ACLISE_08970.
(S)-3-Hydroxyoctanoyl-CoA <=> 3-Oxooctanoyl-CoA. (S)-3-Hydroxyoctanoyl-CoA + NAD+ <=> 3-Oxooctanoyl-CoA + NADH + H+ (R04745, EC 1.1.1.35). Catalysed by 3-hydroxyacyl-CoA dehydrogenase / enoyl-CoA hydratase / 3-hydroxybutyryl-CoA epimerase: ACLISE_08970.
trans-Hex-2-enoyl-CoA <=> (S)-Hydroxyhexanoyl-CoA. (S)-Hydroxyhexanoyl-CoA <=> trans-Hex-2-enoyl-CoA + H2O (R04749, EC 4.2.1.17). Catalysed by 3-hydroxyacyl-CoA dehydrogenase / enoyl-CoA hydratase / 3-hydroxybutyryl-CoA epimerase: ACLISE_08970.
(S)-Hydroxyhexanoyl-CoA <=> 3-Oxohexanoyl-CoA. (S)-Hydroxyhexanoyl-CoA + NAD+ <=> 3-Oxohexanoyl-CoA + NADH + H+ (R04748, EC 1.1.1.35). Catalysed by 3-hydroxyacyl-CoA dehydrogenase / enoyl-CoA hydratase / 3-hydroxybutyryl-CoA epimerase: ACLISE_08970.
Crotonoyl-CoA <=> (S)-3-Hydroxybutanoyl-CoA. (S)-3-Hydroxybutanoyl-CoA <=> Crotonoyl-CoA + H2O (R03026, EC 4.2.1.17). Catalysed by 3-hydroxyacyl-CoA dehydrogenase / enoyl-CoA hydratase / 3-hydroxybutyryl-CoA epimerase: ACLISE_08970.
(S)-3-Hydroxybutanoyl-CoA <=> Acetoacetyl-CoA. (S)-3-Hydroxybutanoyl-CoA + NAD+ <=> Acetoacetyl-CoA + NADH + H+ (R01975, EC 1.1.1.35). Catalysed by 3-hydroxyacyl-CoA dehydrogenase / enoyl-CoA hydratase / 3-hydroxybutyryl-CoA epimerase: ACLISE_08970.
Acetyl-CoA => Malonyl-CoA. ATP + Acetyl-CoA + HCO3- <=> ADP + Orthophosphate + Malonyl-CoA (R00742, EC 6.4.1.2). Catalysed by acetyl-CoA carboxylase, biotin carboxylase subunit: accC (ACLISE_05100); acetyl-CoA carboxylase carboxyl transferase subunit beta: accD (ACLISE_11355); acetyl-CoA carboxylase biotin carboxyl carrier protein: accB (ACLISE_05105).
Hexadecanoyl-[acp] => 3-Oxostearoyl-[acp]. Hexadecanoyl-[acp] + Malonyl-[acyl-carrier protein] <=> 3-Oxostearoyl-[acp] + Acyl-carrier protein + CO2 (R07762, EC 2.3.1.179, 2.3.1.41). Catalysed by 3-oxoacyl-[acyl-carrier-protein] synthase I: fabB; 3-oxoacyl-[acyl-carrier-protein] synthase II: fabF.

Modules complete in this genome
Fatty acid biosynthesis, elongation (M00083)
